Cardiolipin Biosynthesis CL(14:0/i-15:0/a-17:0/24:0) (SMP0634342)

Organism: Rattus norvegicus
Category: Metabolite Pathway / Metabolic
Propagated by homology from SMP0203436

Description:
Cardiolipin (CL) is an important component of the inner mitochondrial membrane where it constitutes about 20% of the total lipid composition. It is essential for the optimal function of numerous enzymes that are involved in mitochondrial energy metabolism (Wikipedia). Cardiolipin biosynthesis occurs mainly in the mitochondria, but there also exists an alternative synthesis route for CDP-diacylglycerol that takes place in the endoplasmic reticulum. This second route may supplement this pathway. All membrane-localized enzymes are coloured dark green in the image. First, dihydroxyacetone phosphate (or glycerone phosphate) from glycolysis is used by the cytosolic enzyme glycerol-3-phosphate dehydrogenase [NAD(+)] to synthesize sn-glycerol 3-phosphate. Second, the mitochondrial outer membrane enzyme glycerol-3-phosphate acyltransferase esterifies an acyl-group to the sn-1 position of sn-glycerol 3-phosphate to form 1-acyl-sn-glycerol 3-phosphate (lysophosphatidic acid or LPA). Third, the enzyme 1-acyl-sn-glycerol-3-phosphate acyltransferase converts LPA into phosphatidic acid (PA or 1,2-diacyl-sn-glycerol 3-phosphate) by esterifying an acyl-group to the sn-2 position of the glycerol backbone. PA is then transferred to the inner mitochondrial membrane to continue cardiolipin synthesis. Fourth, magnesium-dependent phosphatidate cytidylyltransferase catalyzes the conversion of PA into CDP-diacylglycerol. Fifth, CDP-diacylglycerol--glycerol-3-phosphate 3-phosphatidyltransferase synthesizes phosphatidylglycerophosphate (PGP). Sixth, phosphatidylglycerophosphatase and protein-tyrosine phosphatase dephosphorylates PGP to form phosphatidylglycerol (PG). Last, cardiolipin synthase catalyzes the synthesis of cardiolipin by transferring a phosphatidyl group from a second CDP-diacylglycerol to PG. It requires a divalent metal cation cofactor.

References:
PMID 15057822, PMID 22673903, PMID 15489334, PMID 15632090